# Lipopolysaccharide biosynthesis - Enterobacter sp. T2
KEGG pathway enz00540
Organism: Enterobacter sp. T2 (Prokaryotes > Bacteria > Enterobacteria > Enterobacter)
Genes are placed on KEGG's reference pathway by orthology. The organism may not use every step.
Only part of this genome's gene assignments is listed here.
Class: Metabolism > Glycan biosynthesis and metabolism

KDO2-lipid A biosynthesis, Raetz pathway, LpxL-LpxM type (module M00060, complete in this genome)
Step 1: UDP-N-acetyl-alpha-D-glucosamine => UDP-3-O-(3-hydroxytetradecanoyl)-N-acetylglucosamine. (3R)-3-Hydroxytetradecanoyl-[acyl-carrier protein] + UDP-N-acetyl-alpha-D-glucosamine <=> Acyl-carrier protein + UDP-3-O-(3-hydroxytetradecanoyl)-N-acetylglucosamine (R04567, EC 2.3.1.129). Catalysed by UDP-N-acetylglucosamine acyltransferase: lpxA (G0034_04160).
Step 2: UDP-3-O-(3-hydroxytetradecanoyl)-N-acetylglucosamine => UDP-3-O-(3-hydroxytetradecanoyl)-D-glucosamine. UDP-3-O-(3-hydroxytetradecanoyl)-N-acetylglucosamine + H2O <=> UDP-3-O-(3-hydroxytetradecanoyl)-D-glucosamine + Acetate (R04587, EC 3.5.1.108). Catalysed by UDP-3-O-[3-hydroxymyristoyl] N-acetylglucosamine deacetylase: lpxC (G0034_03685).
Step 3: UDP-3-O-(3-hydroxytetradecanoyl)-D-glucosamine => UDP-2,3-bis(3-hydroxytetradecanoyl)glucosamine. UDP-3-O-(3-hydroxytetradecanoyl)-D-glucosamine + (3R)-3-Hydroxytetradecanoyl-[acyl-carrier protein] <=> UDP-2,3-bis(3-hydroxytetradecanoyl)glucosamine + Acyl-carrier protein (R04550, EC 2.3.1.191). Catalysed by UDP-3-O-[3-hydroxymyristoyl] glucosamine N-acyltransferase: lpxD (G0034_04150).
Step 4: UDP-2,3-bis(3-hydroxytetradecanoyl)glucosamine => Lipid X. UDP-2,3-bis(3-hydroxytetradecanoyl)glucosamine + H2O <=> UMP + Lipid X (R04549, EC 3.6.1.54). Catalysed by UDP-2,3-diacylglucosamine hydrolase: lpxH (G0034_05295).
Step 5: UDP-2,3-bis(3-hydroxytetradecanoyl)glucosamine + Lipid X => Lipid A disaccharide. UDP-2,3-bis(3-hydroxytetradecanoyl)glucosamine + Lipid X <=> UDP + Lipid A disaccharide (R04606, EC 2.4.1.182). Catalysed by lipid-A-disaccharide synthase: lpxB (G0034_04165).
Step 6: Lipid A disaccharide => 2,3,2'3'-Tetrakis(3-hydroxytetradecanoyl)-D-glucosaminyl-1,6-beta-D-glucosamine 1,4'-bisphosphate. ATP + Lipid A disaccharide <=> ADP + 2,3,2'3'-Tetrakis(3-hydroxytetradecanoyl)-D-glucosaminyl-1,6-beta-D-glucosamine 1,4'-bisphosphate (R04657, EC 2.7.1.130). Catalysed by tetraacyldisaccharide 4'-kinase: lpxK (G0034_07485).
Step 7: 2,3,2'3'-Tetrakis(3-hydroxytetradecanoyl)-D-glucosaminyl-1,6-beta-D-glucosamine 1,4'-bisphosphate => 3-Deoxy-D-manno-octulosonyl-lipid IV(A). 2,3,2'3'-Tetrakis(3-hydroxytetradecanoyl)-D-glucosaminyl-1,6-beta-D-glucosamine 1,4'-bisphosphate + CMP-3-deoxy-D-manno-octulosonate <=> 3-Deoxy-D-manno-octulosonyl-lipid IV(A) + CMP (R04658, EC 2.4.99.12). Catalysed by 3-deoxy-D-manno-octulosonic-acid transferase: waaA (G0034_00505).
Step 8: 3-Deoxy-D-manno-octulosonyl-lipid IV(A) => KDO2-lipid IVA. 3-Deoxy-D-manno-octulosonyl-lipid IV(A) + CMP-3-deoxy-D-manno-octulosonate <=> KDO2-lipid IVA + CMP (R05074, EC 2.4.99.13). Catalysed by 3-deoxy-D-manno-octulosonic-acid transferase: waaA.
Step 9: KDO2-lipid IVA => Lauroyl-KDO2-lipid IV(A). Dodecanoyl-[acyl-carrier protein] + KDO2-lipid IVA <=> Lauroyl-KDO2-lipid IV(A) + Acyl-carrier protein (R05146, EC 2.3.1.241). Catalysed by Kdo2-lipid IVA lauroyltransferase/acyltransferase: G0034_08170, G0034_11675.
Step 10: Lauroyl-KDO2-lipid IV(A) => KDO2-lipid A. Tetradecanoyl-[acp] + Lauroyl-KDO2-lipid IV(A) <=> KDO2-lipid A + Acyl-carrier protein (R05075, EC 2.3.1.243). Catalysed by lauroyl-Kdo2-lipid IVA myristoyltransferase: lpxM (G0034_13575).

Further reactions
1-Dephospho-KDO2-lipid A => 1-PEtN-KDO2-lipid A. Phosphatidylethanolamine + 1-Dephospho-KDO2-lipid A <=> Diacylglycerol + 1-PEtN-KDO2-lipid A (R12202, EC 2.7.8.43). Catalysed by lipid A ethanolaminephosphotransferase: eptA (G0034_09400), G0034_11885.
Undecaprenyl phosphate alpha-L-Ara4N + 2,3,2'3'-Tetrakis(3-hydroxytetradecanoyl)-D-glucosaminyl-1,6-beta-D-glucosamine 1,4'-bisphosphate => Lipid IIA. Undecaprenyl phosphate alpha-L-Ara4N + 2,3,2'3'-Tetrakis(3-hydroxytetradecanoyl)-D-glucosaminyl-1,6-beta-D-glucosamine 1,4'-bisphosphate <=> Lipid IIA + di-trans,poly-cis-Undecaprenyl phosphate (R09773, EC 2.4.2.43). Catalysed by 4-amino-4-deoxy-L-arabinose transferase: arnT (G0034_21530).
Lipid IIA => Lipid IIB. Palmitoylphosphatidylcholine + Lipid IIA <=> 2-Acyl-sn-glycero-3-phosphocholine + Lipid IIB (R12206, EC 2.3.1.251). Catalysed by lipid IVA palmitoyltransferase: G0034_06025, G0034_15030.
2,3,2'3'-Tetrakis(3-hydroxytetradecanoyl)-D-glucosaminyl-1,6-beta-D-glucosamine 1,4'-bisphosphate => Lipid IVB. Palmitoylphosphatidylcholine + 2,3,2'3'-Tetrakis(3-hydroxytetradecanoyl)-D-glucosaminyl-1,6-beta-D-glucosamine 1,4'-bisphosphate <=> 2-Acyl-sn-glycero-3-phosphocholine + Lipid IVB (R12187, EC 2.3.1.251). Catalysed by lipid IVA palmitoyltransferase: G0034_06025, G0034_15030.
Undecaprenyl phosphate alpha-L-Ara4N + Lipid IVB => Lipid IIB. Undecaprenyl phosphate alpha-L-Ara4N + Lipid IVB <=> Lipid IIB + di-trans,poly-cis-Undecaprenyl phosphate (R12207, EC 2.4.2.43). Catalysed by 4-amino-4-deoxy-L-arabinose transferase: arnT.
Deacyl-lipid IVA => Deacyl-lipid IVB. Palmitoylphosphatidylcholine + Deacyl-lipid IVA <=> 2-Acyl-sn-glycero-3-phosphocholine + Deacyl-lipid IVB (R12200, EC 2.3.1.251). Catalysed by lipid IVA palmitoyltransferase: G0034_06025, G0034_15030.
KDO2-lipid IVA => (9Z)-Hexadec-9-enoyl-KDO2-lipid IV(A). Hexadecenoyl-[acyl-carrier protein] + KDO2-lipid IVA <=> (9Z)-Hexadec-9-enoyl-KDO2-lipid IV(A) + Acyl-carrier protein (R10906, EC 2.3.1.242). Catalysed by KDO2-lipid IV(A) palmitoleoyltransferase: lpxP (G0034_16510).
(9Z)-Hexadec-9-enoyl-KDO2-lipid IV(A) => Palmitoleoyl-myristoyl-KDO2-lipid A. Tetradecanoyl-[acp] + (9Z)-Hexadec-9-enoyl-KDO2-lipid IV(A) <=> Palmitoleoyl-myristoyl-KDO2-lipid A + Acyl-carrier protein (R12197, EC 2.3.1.243). Catalysed by lauroyl-Kdo2-lipid IVA myristoyltransferase: lpxM.
Undecaprenyl phosphate alpha-L-Ara4N + KDO2-lipid A => alpha-Kdo-(2->4)-alpha-Kdo-(2->6)-[4-P-L-Ara4N]-lipid A. KDO2-lipid A + Undecaprenyl phosphate alpha-L-Ara4N <=> alpha-Kdo-(2->4)-alpha-Kdo-(2->6)-[4-P-L-Ara4N]-lipid A + di-trans,poly-cis-Undecaprenyl phosphate (R09781, EC 2.4.2.43). Catalysed by 4-amino-4-deoxy-L-arabinose transferase: arnT.
KDO2-lipid A => KDO2-lipid A 1-diphosphate. di-trans,poly-cis-Undecaprenyl diphosphate + KDO2-lipid A <=> di-trans,poly-cis-Undecaprenyl phosphate + KDO2-lipid A 1-diphosphate (R11186, EC 2.7.4.29). Catalysed by Kdo2-lipid A phosphotransferase: G0034_15755.
KDO2-lipid A => PEtN-KDO2-lipid A. Phosphatidylethanolamine + KDO2-lipid A <=> 1,2-Diacyl-sn-glycerol + PEtN-KDO2-lipid A (R11204, EC 2.7.8.42). Catalysed by KDO II ethanolaminephosphotransferase: eptB (G0034_00875).
KDO2-lipid A => KDO2-lipid A 1-(2-aminoethyl diphosphate). Phosphatidylethanolamine + KDO2-lipid A <=> Diacylglycerol + KDO2-lipid A 1-(2-aminoethyl diphosphate) (R11555, EC 2.7.8.43). Catalysed by lipid A ethanolaminephosphotransferase: eptA, G0034_11885.
KDO2-lipid A 1-(2-aminoethyl diphosphate) => KDO2-lipid A 1,4'-bis(2-aminoethyl diphosphate). Phosphatidylethanolamine + KDO2-lipid A 1-(2-aminoethyl diphosphate) <=> Diacylglycerol + KDO2-lipid A 1,4'-bis(2-aminoethyl diphosphate) (R11557, EC 2.7.8.43). Catalysed by lipid A ethanolaminephosphotransferase: eptA, G0034_11885.
KDO2-lipid A => (S)-2-Hydroxymyristate-modified lipid A. KDO2-lipid A + 2-Oxoglutarate + Oxygen <=> (S)-2-Hydroxymyristate-modified lipid A + Succinate + CO2 (R12210, EC 1.14.11.-). Catalysed by beta-hydroxylase: lpxO (G0034_01555).
KDO2-lipid A => C16-KDO2-lipid A. Palmitoylphosphatidylcholine + KDO2-lipid A <=> 2-Acyl-sn-glycero-3-phosphocholine + C16-KDO2-lipid A (R12211, EC 2.3.1.251). Catalysed by lipid IVA palmitoyltransferase: G0034_06025, G0034_15030.
Octadecanoyl-[acyl-carrier protein] + H. pylori KDO2-lipid IVA <=> Stearoyl-KDO2-lipid IVA + Acyl-carrier protein (R12193, EC 2.3.1.-). Catalysed by Kdo2-lipid IVA lauroyltransferase/acyltransferase: G0034_08170, G0034_11675.
3-Deoxy-D-manno-octulosonyl-lipid IV(A) + CMP-3-deoxy-D-manno-octulosonate <=> Di[3-deoxy-D-manno-octulosonyl]-lipid IV(A) + CMP (R06285, EC 2.4.99.13). Catalysed by 3-deoxy-D-manno-octulosonic-acid transferase: waaA.

Other genes on the map
rfaC (G0034_00550): lipopolysaccharide heptosyltransferase RfaC [K02841; EC 2.4.99.23]
rfaF (G0034_00555): ADP-heptose--LPS heptosyltransferase RfaF [K02843; EC 2.4.99.24]
G0034_00535: O-antigen ligase family protein [K02847; EC 2.4.99.26]
rfaQ (G0034_00525): putative lipopolysaccharide heptosyltransferase III [K02849; EC 2.4.99.25]

Modules complete in this genome
KDO2-lipid A biosynthesis, Raetz pathway, LpxL-LpxM type (M00060)
